Transport in an organism or community that the file does not name
Subsystem of iJV803_M_album_BG8_GEM (juanvillada/iJV803), a genome-scale metabolic model of an organism or community that the file does not name. It holds 86 reactions and 91 genes.
The model file names no subsystems; reactions are grouped by the subsystem or pathway that their identifiers have in BiGG, VMH, KEGG or MetaCyc, so a group may be only a fragment of its pathway.

reaction | equation | compartment | EC | gene rule | PMID
Ammonia transport via diffusion | NH3-e [extracellular space] ⇌ NH3-e [cytosol] | several | - | Malb_2940 or Malb_1188 or Malb_1004 | -
cobalt transport in/out via permease (no H+) | Co2-e [cytosol] ⇌ Co2-e [extracellular space] | several | - | Malb_592 or Malb_3484 or Malb_1111 | -
O2 transport via diffusion | O2-e [extracellular space] → O2-e [cytosol] | several | - | - | -
cytochrome oxidase bo3 (ubiquinol-8: 2.5 protons) | 2.5 H-e [cytosol] + 0.5 O2-e [cytosol] + Ubiquinol-8-c [cytosol] → H2O-e [cytosol] + 2.5 H-e [extracellular space] + Ubiquinone-8-c [cytosol] | several | - | (Malb_3078 and (Malb_3689 or Malb_3663)) or Malb_3500 or (Malb_3788 and Malb_3347) | -
Lead (Pb+2) ABC transporter | ATP-c [cytosol] + H2O-e [cytosol] + Pb-e [cytosol] → H-e [cytosol] + ADP-c [cytosol] + Phosphate-e [cytosol] + Pb-e [extracellular space] | several | - | Malb_3954 or Malb_3037 or Malb_2876 or Malb_3451 or Malb_1177 or Malb_2484 or Malb_1218 or Malb_395 | -
nitrite transport in via proton symport | H-e [extracellular space] + Nitrite-c [extracellular space] ⇌ H-e [cytosol] + Nitrite-c [cytosol] | several | - | Malb_2427 or Malb_363 | -
hydrogenase (ubiquinone-8: 2 protons) | 2 H-e [cytosol] + H2-c [cytosol] + Ubiquinone-8-c [cytosol] → 2 H-e [extracellular space] + Ubiquinol-8-c [cytosol] | several | 1.18.99.1 | (Malb_12 and Malb_464) or (Malb_2987 and Malb_3078) | -
NAD(P) transhydrogenase | NADH-c [cytosol] + 2 H-e [extracellular space] + NADP-c [cytosol] ⇌ 2 H-e [cytosol] + NAD-c [cytosol] + NADPH-c [cytosol] | several | 1.6.1.1 | Malb_1684 and Malb_1523 | -
phosphate ABC transporter permease protein | PPi-e [cytosol] + H-e [cytosol] → H-e [extracellular space] + PPi-e [extracellular space] | several | - | Malb_2958 | -
ZN2t4 | H-e [extracellular space] + Zn2-c [cytosol] + K-c [extracellular space] ⇌ H-e [cytosol] + Zn2-c [extracellular space] + K-c [cytosol] | several | - | Malb_2006 or Malb_2421 | -
NADH dehydrogenase (ubiquinone-8 & 3.5 protons) | 4.5 H-e [cytosol] + NADH-c [cytosol] + Ubiquinone-8-c [cytosol] → NAD-c [cytosol] + 3.5 H-e [extracellular space] + Ubiquinol-8-c [cytosol] | several | 1.6.5.3 | Malb_4114 and Malb_4084 and Malb_4144 and Malb_4052 and (Malb_4016 or Malb_589 or Malb_386) and Malb_4090 and (Malb_197 or Malb_837 or Malb_891 or Malb_4122) and Malb_4046 and Malb_4046 and Malb_4151 and Malb_4045 and Malb_4079 and Malb_4153 and Malb_4168 | -
Proton sodium antiport | H-e [cytosol] + Na-c [extracellular space] ⇌ H-e [extracellular space] + Na-c [cytosol] | several | - | Malb_4077 or Malb_7 or Malb_4077 or Malb_7 | -
cadminum transport out via antiport | H-e [extracellular space] + Cd2-e [cytosol] + K-c [extracellular space] ⇌ H-e [cytosol] + Cd2-e [extracellular space] + K-c [cytosol] | several | - | Malb_2006 or Malb_2421 | -
PIt6 | H-e [cytosol] + Phosphate-e [cytosol] → H-e [extracellular space] + Phosphate-e [extracellular space] | several | 2.A.20.-.- | Malb_2958 | -
nitrate transport in via proton symport | H-e [extracellular space] + Nitrate-e [extracellular space] ⇌ H-e [cytosol] + Nitrate-e [cytosol] | several | - | Malb_363 or Malb_2427 | -
Hydrogenase (menaquinone8: 2 protons) | 2 H-e [cytosol] + H2-c [cytosol] + Menaquinone-8-c [cytosol] → 2 H-e [extracellular space] + Menaquinol-8-c [cytosol] | several | 1.18.99.1 | Malb_464 and Malb_12 | -
sulfate transport in via proton symport | H-e [extracellular space] + Sulfate-e [extracellular space] ⇌ H-e [cytosol] + Sulfate-e [cytosol] | several | 2.A.53.-.- | Malb_2227 or Malb_2117 | -
Nitrate reductase (Menaquinol-8) | 2 H-e [cytosol] + Menaquinol-8-c [cytosol] + Nitrate-e [cytosol] → H2O-e [cytosol] + 2 H-e [extracellular space] + Nitrite-c [cytosol] + Menaquinone-8-c [cytosol] | several | - | Malb_810 | -
Dipeptide transport via ABC system (ala-gly) | ATP-c [cytosol] + H2O-e [cytosol] + L-alanylglycine-c [extracellular space] → H-e [cytosol] + ADP-c [cytosol] + Phosphate-e [cytosol] + L-alanylglycine-c [cytosol] | several | 3.6.3.23, 3.A.1.5.- | Malb_3838 or Malb_953 | -
Nitrate reductase (Ubiquinol-8) | 2 H-e [cytosol] + Ubiquinol-8-c [cytosol] + Nitrate-e [cytosol] → H2O-e [cytosol] + 2 H-e [extracellular space] + Nitrite-c [cytosol] + Ubiquinone-8-c [cytosol] | several | 1.7.99.4 | Malb_810 | -
Dipeptide transport via ABC system (ala-thr) | ATP-c [cytosol] + H2O-e [cytosol] + ala-L-Thr-L-c [extracellular space] → H-e [cytosol] + ADP-c [cytosol] + Phosphate-e [cytosol] + ala-L-Thr-L-c [cytosol] | several | 3.A.1.5.- | Malb_3838 or Malb_953 | -
Hydrogenase (Demethylmenaquinone-8: 2 protons) | 2 H-e [cytosol] + H2-c [cytosol] + 2-Demethylmenaquinone-8-c [cytosol] → 2 H-e [extracellular space] + 2-Demethylmenaquinol-8-c [cytosol] | several | 1.18.99.1 | Malb_464 and Malb_12 | -
potassium transport out via proton antiport | H-e [extracellular space] + K-c [cytosol] → H-e [cytosol] + K-c [extracellular space] | several | 2.A.37.-.- | Malb_3200 or Malb_3315 | -
cytochrome oxidase bd (menaquinol-8: 2 protons) | 2 H-e [cytosol] + 0.5 O2-e [cytosol] + Menaquinol-8-c [cytosol] → H2O-e [cytosol] + 2 H-e [extracellular space] + Menaquinone-8-c [cytosol] | several | - | Malb_3788 or Malb_3078 or Malb_3347 or Malb_3689 or Malb_3663 or Malb_3500 | -
Dipeptide transport via ABC system (ala-glu) | ATP-c [cytosol] + H2O-e [cytosol] + ala-L-glu-L-c [extracellular space] → H-e [cytosol] + ADP-c [cytosol] + Phosphate-e [cytosol] + ala-L-glu-L-c [cytosol] | several | 3.A.1.5.- | Malb_3838 or Malb_953 | -
cytochrome-c oxidase (H+/e- = 2) | 6 H-e [cytosol] + 0.5 O2-e [cytosol] + 2 Cytochrome-c2-c [cytosol] → H2O-e [cytosol] + 4 H-e [extracellular space] + 2 Cytochrome-c3-c [cytosol] | several | 1.9.3.1 | (Malb_3681 or Malb_3723 or Malb_342 or Malb_3372) and (Malb_342 or Malb_3351 or Malb_3723) and (Malb_91 or Malb_3237 or Malb_3316) | -
Ubiquinol_cyt_uphill | 2 H-e [cytosol] + Ubiquinol-8-c [cytosol] + 2 Cytochrome-c3-c [cytosol] ⇌ 4 H-e [extracellular space] + Ubiquinone-8-c [cytosol] + 2 Cytochrome-c2-c [cytosol] | several | - | - | -
manganese transport in via proton symport | H-e [extracellular space] + Mn2-e [extracellular space] → H-e [cytosol] + Mn2-e [cytosol] | several | 2.A.55.-.- | - | -
calcium transport in/out via proton antiporter | H-e [cytosol] + Ca2-e [extracellular space] → H-e [extracellular space] + Ca2-e [cytosol] | several | 2.A.19.-.- | - | -
L-lactate transport via proton symport | H-e [cytosol] + L-Lactate-e [cytosol] → H-e [extracellular space] + L-Lactate-e [extracellular space] | several | - | - | -
acetate transport in/out via proton symport | H-e [cytosol] + Acetate-e [cytosol] → H-e [extracellular space] + Acetate-e [extracellular space] | several | 2.A.1.13.- | - | -
formate transport in via proton symport | H-e [cytosol] + Formate-e [cytosol] → H-e [extracellular space] + Formate-e [extracellular space] | several | - | - | -
Succinate transport | H-e [cytosol] + Succinate-c [cytosol] → H-e [extracellular space] + Succinate-c [extracellular space] | several | - | - | -
cadmium transport out via ABC system | ATP-c [cytosol] + H2O-e [cytosol] + Cd2-e [cytosol] → H-e [cytosol] + ADP-c [cytosol] + Phosphate-e [cytosol] + Cd2-e [extracellular space] | several | 3.6.3.3, 3.6.3.46, 3.A.3.-.- | Malb_395 or Malb_1218 or Malb_2484 or Malb_1177 or Malb_3451 or Malb_2876 or Malb_3037 or Malb_3954 | -
Cob(1)alamin transport via ABC system | ATP-c [cytosol] + H2O-e [cytosol] + Cbl-c [extracellular space] → H-e [cytosol] + ADP-c [cytosol] + Phosphate-e [cytosol] + Cbl-c [cytosol] | several | 3.6.3.33 | Malb_795 | -
H2Ot5 | H2O-e [cytosol] → H2O-e [extracellular space] | several | - | - | -
Copper transport via ABC system | ATP-c [cytosol] + H2O-e [cytosol] + Cu2-c [extracellular space] → H-e [cytosol] + ADP-c [cytosol] + Phosphate-e [cytosol] + Cu2-c [cytosol] | several | - | Malb_395 or Malb_2484 or Malb_1218 or Malb_2876 or Malb_3037 or Malb_3451 or Malb_1177 or Malb_3954 | -
Copper export via ATPase | ATP-c [cytosol] + H2O-e [cytosol] + Cu2-c [cytosol] → H-e [cytosol] + ADP-c [cytosol] + Phosphate-e [cytosol] + Cu2-c [extracellular space] | several | 3.6.3.-, 3.6.3.4, 3.A.3.-.- | Malb_3037 or Malb_3451 or Malb_1177 or Malb_2876 or Malb_3954 or Malb_395 or Malb_2484 or Malb_1218 | -
L-Leucine-ABC transport | ATP-c [cytosol] + H2O-e [cytosol] + L-Leucine-c [extracellular space] → H-e [cytosol] + ADP-c [cytosol] + Phosphate-e [cytosol] + L-Leucine-c [cytosol] | several | 3.6.3.22 | Malb_64 or Malb_505 or Malb_294 or Malb_187 or Malb_862 | -
Dipeptide transport via ABC system (cgly) | ATP-c [cytosol] + H2O-e [cytosol] + Cys-Gly-c [extracellular space] → H-e [cytosol] + ADP-c [cytosol] + Phosphate-e [cytosol] + Cys-Gly-c [cytosol] | several | 3.6.3.23, 3.A.1.5.- | Malb_3838 or Malb_953 | -
hexanesulfonate transport via ABC system | ATP-c [cytosol] + H2O-e [cytosol] + hexanesulfonate-c [extracellular space] → H-e [cytosol] + ADP-c [cytosol] + Phosphate-e [cytosol] + hexanesulfonate-c [cytosol] | several | - | Malb_4001 and (Malb_4047 or Malb_1387) and (Malb_4053 or Malb_1898) | -
iron (II) transport via ABC system | ATP-c [cytosol] + H2O-e [cytosol] + Fe2-c [extracellular space] → H-e [cytosol] + ADP-c [cytosol] + Phosphate-e [cytosol] + Fe2-c [cytosol] | several | - | Malb_3222 or Malb_1868 | -
Dipeptide transport via ABC system (gly-met) | ATP-c [cytosol] + H2O-e [cytosol] + Gly-Met-c [extracellular space] → H-e [cytosol] + ADP-c [cytosol] + Phosphate-e [cytosol] + Gly-Met-c [cytosol] | several | 3.6.3.23, 3.A.1.5.- | Malb_3838 or Malb_953 | -
Orthophosphate-ABC transport | ATP-c [cytosol] + H2O-e [cytosol] + Phosphate-e [extracellular space] → H-e [cytosol] + ADP-c [cytosol] + 2 Phosphate-e [cytosol] | several | 3.6.3.27, 3.A.1.7.-, 7.3.2.1 | Malb_1954 and Malb_1667 and Malb_1515 and Malb_1861 | -
Zinc-ABC transport | ATP-c [cytosol] + H2O-e [cytosol] + Zn2-c [extracellular space] → H-e [cytosol] + ADP-c [cytosol] + Phosphate-e [cytosol] + Zn2-c [cytosol] | several | 3.A.1.15.-, 7.2.2.s | Malb_2068 | -
L-Histidine-ABC transport | ATP-c [cytosol] + H2O-e [cytosol] + L-Histidine-c [extracellular space] → H-e [cytosol] + ADP-c [cytosol] + Phosphate-e [cytosol] + L-Histidine-c [cytosol] | several | 3.6.3.21 | Malb_2806 or Malb_2219 | -
Dipeptide transport via ABC system (ala-asp) | ATP-c [cytosol] + H2O-e [cytosol] + ala-L-asp-L-c [extracellular space] → H-e [cytosol] + ADP-c [cytosol] + Phosphate-e [cytosol] + ala-L-asp-L-c [cytosol] | several | 3.6.3.23, 3.A.1.5.- | Malb_3838 or Malb_953 | -
ethanesulfonate transport via ABC system | ATP-c [cytosol] + H2O-e [cytosol] + ethanesulfonate-c [extracellular space] → H-e [cytosol] + ADP-c [cytosol] + Phosphate-e [cytosol] + ethanesulfonate-c [cytosol] | several | - | (Malb_4053 or Malb_1898) and (Malb_4047 or Malb_1387) and Malb_4001 | -
Taurine-ABC transport | ATP-c [cytosol] + H2O-e [cytosol] + Taurine-e [extracellular space] → H-e [cytosol] + ADP-c [cytosol] + Phosphate-e [cytosol] + Taurine-e [cytosol] | several | 3.6.3.36, 3.A.1.17.- | (Malb_1898 or Malb_4053) and (Malb_1387 or Malb_4047) and Malb_4001 | -
Gly-Phe ABC transporters | ATP-c [cytosol] + H2O-e [cytosol] + Gly-Phe-e [extracellular space] → H-e [cytosol] + ADP-c [cytosol] + Phosphate-e [cytosol] + Gly-Phe-e [cytosol] | several | 3.A.1.5.- | Malb_3838 or Malb_953 | -
Gly-Cys ABC transporters | ATP-c [cytosol] + H2O-e [cytosol] + Gly-Cys-e [extracellular space] → H-e [cytosol] + ADP-c [cytosol] + Phosphate-e [cytosol] + Gly-Cys-e [cytosol] | several | 3.A.1.5.- | Malb_3838 or Malb_953 | -
Dipeptide transport via ABC system (gly-gln) | ATP-c [cytosol] + H2O-e [cytosol] + Gly-Gln-e [extracellular space] → H-e [cytosol] + ADP-c [cytosol] + Phosphate-e [cytosol] + Gly-Gln-e [cytosol] | several | 3.6.3.23, 3.A.1.5.- | Malb_3838 or Malb_953 | -
Cobalamin uptake in via ABC transport | ATP-c [cytosol] + H2O-e [cytosol] + Vitamin-B12r-c [extracellular space] → H-e [cytosol] + ADP-c [cytosol] + Phosphate-e [cytosol] + Vitamin-B12r-c [cytosol] | several | 3.6.3.33 | Malb_795 | -
magnesium transport via ABC system | ATP-c [cytosol] + H2O-e [cytosol] + Mg-c [extracellular space] → H-e [cytosol] + ADP-c [cytosol] + Phosphate-e [cytosol] + Mg-c [cytosol] | several | 3.6.3.2, 7.2.2.m | - | -
magnesium transport in/out via permease (no H+) | Mg-c [cytosol] ⇌ Mg-c [extracellular space] | several | 1.A.35.-.- | Malb_3484 or Malb_592 or Malb_1111 | -
Isethionate transport via ABC system | ATP-c [cytosol] + H2O-e [cytosol] + Isethionate-c [extracellular space] → H-e [cytosol] + ADP-c [cytosol] + Phosphate-e [cytosol] + Isethionate-c [cytosol] | several | - | (Malb_4053 or Malb_1898) and (Malb_4047 or Malb_1387) and Malb_4001 | -
butanesulfonate transport via ABC system | ATP-c [cytosol] + H2O-e [cytosol] + butanesulfonate-e [extracellular space] → H-e [cytosol] + ADP-c [cytosol] + Phosphate-e [cytosol] + butanesulfonate-e [cytosol] | several | - | (Malb_1387 or Malb_4047) and Malb_4001 and (Malb_4053 or Malb_1898) | -
Gly-Try ABC transporters | ATP-c [cytosol] + H2O-e [cytosol] + Gly-Tyr-e [extracellular space] → H-e [cytosol] + ADP-c [cytosol] + Phosphate-e [cytosol] + Gly-Tyr-e [cytosol] | several | 3.A.1.5.- | Malb_3838 or Malb_953 | -
Sulfate-ABC transport | ATP-c [cytosol] + H2O-e [cytosol] + Sulfate-e [extracellular space] → H-e [cytosol] + ADP-c [cytosol] + Phosphate-e [cytosol] + Sulfate-e [cytosol] | several | 3.6.3.25 | Malb_4187 or (Malb_2930 and Malb_2681 and Malb_2579 and Malb_2473) | -
Fe3+-ABC transport | ATP-c [cytosol] + H2O-e [cytosol] + fe3-c [extracellular space] → H-e [cytosol] + ADP-c [cytosol] + Phosphate-e [cytosol] + fe3-c [cytosol] | several | 3.6.3.30, 7.2.2.e | - | -
Mercury (Hg+2) ABC transporter | ATP-c [cytosol] + H2O-e [cytosol] + Hg2-e [cytosol] → H-e [cytosol] + ADP-c [cytosol] + Phosphate-e [cytosol] + Hg2-e [extracellular space] | several | - | Malb_1177 or Malb_3037 or Malb_3451 or Malb_2876 or Malb_3954 or Malb_395 or Malb_2484 or Malb_1218 | -
Dipeptide transport via ABC system (ala-leu) | ATP-c [cytosol] + H2O-e [cytosol] + Ala-Leu-e [extracellular space] → H-e [cytosol] + ADP-c [cytosol] + Phosphate-e [cytosol] + Ala-Leu-e [cytosol] | several | 3.6.3.23, 3.A.1.5.- | Malb_3838 or Malb_953 | -
cysteate transport via ABC system | ATP-c [cytosol] + H2O-e [cytosol] + L-Cysteate-c [extracellular space] → H-e [cytosol] + ADP-c [cytosol] + Phosphate-e [cytosol] + L-Cysteate-c [cytosol] | several | - | Malb_4001 and (Malb_1387 or Malb_4047) and (Malb_4053 or Malb_1898) | -
Dipeptide transport via ABC system (gly-asp) | ATP-c [cytosol] + H2O-e [cytosol] + gly-asp-L-e [extracellular space] → H-e [cytosol] + ADP-c [cytosol] + Phosphate-e [cytosol] + gly-asp-L-e [cytosol] | several | 3.6.3.23 | Malb_3838 or Malb_953 | -
MOPS transport via ABC system | ATP-c [cytosol] + H2O-e [cytosol] + MOPS-c [extracellular space] → H-e [cytosol] + ADP-c [cytosol] + Phosphate-e [cytosol] + MOPS-c [cytosol] | several | - | (Malb_4047 or Malb_1387) and Malb_4001 and (Malb_1898 or Malb_4053) | -
sulfoacetate transport via ABC system | ATP-c [cytosol] + H2O-e [cytosol] + Sulfoacetate-e [extracellular space] → H-e [cytosol] + ADP-c [cytosol] + Phosphate-e [cytosol] + Sulfoacetate-e [cytosol] | several | - | Malb_4001 and (Malb_4047 or Malb_1387) and (Malb_4053 or Malb_1898) | -
Dipeptide transport via ABC system (gly-pro-L) | ATP-c [cytosol] + H2O-e [cytosol] + gly-pro-L-e [extracellular space] → H-e [cytosol] + ADP-c [cytosol] + Phosphate-e [cytosol] + gly-pro-L-e [cytosol] | several | 3.A.1.5.- | Malb_3838 or Malb_953 | -
Thiosulfate-ABC transport | ATP-c [cytosol] + H2O-e [cytosol] + H2S2O3-e [extracellular space] → H-e [cytosol] + ADP-c [cytosol] + Phosphate-e [cytosol] + H2S2O3-e [cytosol] | several | 3.6.3.25, 7.3.2.d | Malb_2930 or Malb_2473 | -
Gly-Leu ABC transporters | ATP-c [cytosol] + H2O-e [cytosol] + Gly-Leu-e [extracellular space] → H-e [cytosol] + ADP-c [cytosol] + Phosphate-e [cytosol] + Gly-Leu-e [cytosol] | several | 3.A.1.5.- | Malb_3838 or Malb_953 | -
L-Isoleucine-ABC transport | ATP-c [cytosol] + H2O-e [cytosol] + L-Isoleucine-e [extracellular space] → H-e [cytosol] + ADP-c [cytosol] + Phosphate-e [cytosol] + L-Isoleucine-e [cytosol] | several | 3.6.3.22 | Malb_64 or Malb_505 or Malb_294 or Malb_187 or Malb_862 | -
Vitamin ABC transport | ATP-c [cytosol] + H2O-e [cytosol] + Vitamin-B12-c [extracellular space] → H-e [cytosol] + ADP-c [cytosol] + Phosphate-e [cytosol] + Vitamin-B12-c [cytosol] | several | - | Malb_795 | -
Dipeptide transport via ABC system (gly-glu) | ATP-c [cytosol] + H2O-e [cytosol] + gly-glu-L-e [extracellular space] → H-e [cytosol] + ADP-c [cytosol] + Phosphate-e [cytosol] + gly-glu-L-e [cytosol] | several | - | Malb_3838 or Malb_953 | -
methanesulfonate transport via ABC system | ATP-c [cytosol] + H2O-e [cytosol] + methanesulfonate-e [extracellular space] → H-e [cytosol] + ADP-c [cytosol] + Phosphate-e [cytosol] + methanesulfonate-e [cytosol] | several | - | (Malb_4047 or Malb_1387) and Malb_4001 and (Malb_4053 or Malb_1898) | -
Dipeptide transport via ABC system (ala-gln) | ATP-c [cytosol] + H2O-e [cytosol] + Ala-Gln-e [extracellular space] → H-e [cytosol] + ADP-c [cytosol] + Phosphate-e [cytosol] + Ala-Gln-e [cytosol] | several | 3.6.3.23, 3.A.1.5.- | Malb_3838 or Malb_953 | -
Dipeptide transport via ABC system (met-ala) | ATP-c [cytosol] + H2O-e [cytosol] + met-L-ala-L-e [extracellular space] → H-e [cytosol] + ADP-c [cytosol] + Phosphate-e [cytosol] + met-L-ala-L-e [cytosol] | several | 3.A.1.5.- | Malb_3838 or Malb_953 | -
L-Valine-ABC transport | ATP-c [cytosol] + H2O-e [cytosol] + L-Valine-e [extracellular space] → H-e [cytosol] + ADP-c [cytosol] + Phosphate-e [cytosol] + L-Valine-e [cytosol] | several | 3.6.3.22 | Malb_64 or Malb_505 or Malb_294 or Malb_187 or Malb_862 | -
Dipeptide transport via ABC system (gly-asn) | ATP-c [cytosol] + H2O-e [cytosol] + gly-asn-L-c [extracellular space] → H-e [cytosol] + ADP-c [cytosol] + Phosphate-e [cytosol] + gly-asn-L-c [cytosol] | several | 3.A.1.5.- | Malb_3838 or Malb_953 | -
Dipeptide transport via ABC system (ala-his) | ATP-c [cytosol] + H2O-e [cytosol] + Ala-His-e [extracellular space] → H-e [cytosol] + ADP-c [cytosol] + Phosphate-e [cytosol] + Ala-His-e [cytosol] | several | 3.6.3.23, 3.A.1.5.- | Malb_3838 or Malb_953 | -
Potassium uptake | K-c [extracellular space] ⇌ K-c [cytosol] | several | 1.A.1.-.- | Malb_610 | -
CO2 transport via diffusion | CO2-e [extracellular space] ⇌ CO2-e [cytosol] | several | - | - | -
Methane Transport | Methane-e [extracellular space] ⇌ Methane-e [cytosol] | several | - | - | -
Methanol diffusion | Methanol-e [extracellular space] ⇌ Methanol-e [cytosol] | several | - | - | -
chlorideion transport out via diffusion | Cl-e [extracellular space] → Cl-c [cytosol] | several | - | - | -
transport of 4-hydroxybenzyl alcohol [extraorganism-cytosol](passive) | 4-Hydroxy-benzylalcohol-e [cytosol] → 4-Hydroxy-benzylalcohol-e [extracellular space] | several | - | - | -
ATP transport | ATP-c [cytosol] → ATP-c [extracellular space] | several | - | - | -
nitrious oxide transport via diffusion (extracellular to periplasm) | Nitrous-oxide-c [cytosol] → Nitrous-oxide-c [extracellular space] | several | - | - | -